Cardiolipin Biosynthesis CL(i-13:0/19:0/a-21:0/24:0) (SMP0328114, PW333803)

Organism: Mus musculus
Category: Metabolite Pathway / Metabolic
Propagated by homology from PW247354

Description
Cardiolipin (CL) is an important component of the inner mitochondrial membrane where it constitutes about 20% of the total lipid composition. It is essential for the optimal function of numerous enzymes that are involved in mitochondrial energy metabolism (Wikipedia). Cardiolipin biosynthesis occurs mainly in the mitochondria, but there also exists an alternative synthesis route for CDP-diacylglycerol that takes place in the endoplasmic reticulum. This second route may supplement this pathway. All membrane-localized enzymes are coloured dark green in the image. First, dihydroxyacetone phosphate (or glycerone phosphate) from glycolysis is used by the cytosolic enzyme glycerol-3-phosphate dehydrogenase [NAD(+)] to synthesize sn-glycerol 3-phosphate. Second, the mitochondrial outer membrane enzyme glycerol-3-phosphate acyltransferase esterifies an acyl-group to the sn-1 position of sn-glycerol 3-phosphate to form 1-acyl-sn-glycerol 3-phosphate (lysophosphatidic acid or LPA). Third, the enzyme 1-acyl-sn-glycerol-3-phosphate acyltransferase converts LPA into phosphatidic acid (PA or 1,2-diacyl-sn-glycerol 3-phosphate) by esterifying an acyl-group to the sn-2 position of the glycerol backbone. PA is then transferred to the inner mitochondrial membrane to continue cardiolipin synthesis. Fourth, magnesium-dependent phosphatidate cytidylyltransferase catalyzes the conversion of PA into CDP-diacylglycerol. Fifth, CDP-diacylglycerol--glycerol-3-phosphate 3-phosphatidyltransferase synthesizes phosphatidylglycerophosphate (PGP). Sixth, phosphatidylglycerophosphatase and protein-tyrosine phosphatase dephosphorylates PGP to form phosphatidylglycerol (PG). Last, cardiolipin synthase catalyzes the synthesis of cardiolipin by transferring a phosphatidyl group from a second CDP-diacylglycerol to PG. It requires a divalent metal cation cofactor.

Proteins
Glycerol-3-phosphate dehydrogenase [NAD(+)], cytoplasmic (Gpd1, P13707); Glycerol-3-phosphate dehydrogenase [NAD(+)], cytoplasmic (Gpd1, Q5DTS5); 1-Acyl-sn-glycerol-3-phosphate acyltransferase epsilon (Agpat5, Q9D1E8); 1-acyl-sn-glycerol-3-phosphate acyltransferase epsilon (Agpat5, Q8CGN6); Phosphatidate cytidylyltransferase 2 (Cds2, Q99L43); Phosphatidate cytidylyltransferase 2 (Cds2, Q6NSU1); CDP-diacylglycerol--glycerol-3-phosphate 3-phosphatidyltransferase, mitochondrial (Pgs1, Q8BHF7); CDP-diacylglycerol--glycerol-3-phosphate 3-phosphatidyltransferase, mitochondrial (Pgs1, Q8R4R7); Phosphatidylglycerophosphatase and protein-tyrosine phosphatase 1 (Ptpmt1, Q66GT5); Phosphatidylglycerophosphatase and protein-tyrosine phosphatase 1 (Ptpmt1, Q9D622); Glycerol-3-phosphate acyltransferase; Cardiolipin synthase

Genes in the diagram
Gpam, Crls1

Metabolites
Coenzyme A; Cytidine monophosphate; Cytidine triphosphate; Dihydroxyacetone phosphate; Glycerol 3-phosphate; Hydrogen Ion; Isotridecanoyl-CoA; LysoPA(i-13:0/0:0); NAD; NADH; Nonadecanoyl-CoA; PG(16:0/16:0); Phosphate; Pyrophosphate; Water

Reactions among these elements
1. Dihydroxyacetone phosphate + NADH => Glycerol 3-phosphate + NAD; enzyme: Glycerol-3-phosphate dehydrogenase [NAD(+)], cytoplasmic (Gpd1)
2. Isotridecanoyl-CoA + Glycerol 3-phosphate => Coenzyme A + LysoPA(i-13:0/0:0); enzyme: Glycerol-3-phosphate acyltransferase

References
PMID 3027100, PMID 3755721, PMID 3015943, PMID 1721057, PMID 16682971, PMID 16141072